JX_bin_10_pep (JianfengLiu1/Biohydrogen_GEMs_iMeta): NAD Metabolism
Organism: an organism or community that the file does not name
3 reactions and 2 genes.
The model file names no subsystems; reactions are grouped by the subsystem or pathway that their identifiers have in BiGG, VMH, KEGG or MetaCyc, so a group may be only a fragment of its pathway.

reaction | equation | compartment | EC | gene rule | PMID
NMNHYD: Nicotinamide ribonucleotide phosphohydrolase | H2O + NMN -> Phosphate + N Ribosylnicotinamide | cytosol | 3.1.3.-, 3.1.3.5 | JX_bin_10_GM001309 | -
PNP: Purine nucleoside phosphorylase | Phosphate + N Ribosylnicotinamide <-> H+ + Nicotinamide + Alpha-D-Ribose 1-phosphate | cytosol | 2.4.2.1 | JX_bin_10_GM001003 | -
NT5C: 5'-nucleotidase | H2O + Nicotinate D-ribonucleotide -> Nicotinate D-ribonucleoside + Phosphate | cytosol | 3.1.3.-, 3.1.3.5 | JX_bin_10_GM001309 | -